A KEGG organism pathway
Organism: Pseudomonas chlororaphis subsp. aurantiaca (Prokaryotes > Bacteria > other Gammaproteobacteria > Pseudomonas)
Projected from a reference pathway through KEGG orthologs, so not all of it need apply to this organism.

Reaction sequence 1:
1. Pyruvate => (S)-2-Acetolactate. (S)-2-Acetolactate + CO2 <=> 2 Pyruvate (R00226, EC 2.2.1.6). Catalysed by acetolactate synthase I/II/III large subunit: JM49_05120, JM49_07165; acetolactate synthase I/III small subunit: ilvH (JM49_05125).
2. (S)-2-Acetolactate <=> 3-Hydroxy-3-methyl-2-oxobutanoic acid (R05071, EC 1.1.1.86). Catalysed by ketol-acid reductoisomerase: JM49_05130.
3. 3-Hydroxy-3-methyl-2-oxobutanoic acid <=> (R)-2,3-Dihydroxy-3-methylbutanoate. (R)-2,3-Dihydroxy-3-methylbutanoate + NADP+ <=> 3-Hydroxy-3-methyl-2-oxobutanoic acid + NADPH + H+ (R04440, EC 1.1.1.86). Catalysed by ketol-acid reductoisomerase: JM49_05130.
* Alternative to steps 2-3: (S)-2-Acetolactate => (R)-2,3-Dihydroxy-3-methylbutanoate. (R)-2,3-Dihydroxy-3-methylbutanoate + NADP+ <=> (S)-2-Acetolactate + NADPH + H+ (R04439, EC 1.1.1.86). Catalysed by ketol-acid reductoisomerase: JM49_05130.
4. (R)-2,3-Dihydroxy-3-methylbutanoate => 3-Methyl-2-oxobutanoic acid. (R)-2,3-Dihydroxy-3-methylbutanoate <=> 3-Methyl-2-oxobutanoic acid + H2O (R04441, EC 4.2.1.9). Catalysed by dihydroxy-acid dehydratase: JM49_01955.
5. 3-Methyl-2-oxobutanoic acid => L-Valine. L-Valine + 2-Oxoglutarate <=> 3-Methyl-2-oxobutanoic acid + L-Glutamate (R01214, EC 2.6.1.42). Catalysed by branched-chain amino acid aminotransferase: JM49_18445.
6. New starting compound: 2-Oxobutanoate => (S)-2-Aceto-2-hydroxybutanoate. Pyruvate + 2-Oxobutanoate <=> (S)-2-Aceto-2-hydroxybutanoate + CO2 (R08648, EC 2.2.1.6). Catalysed by acetolactate synthase I/II/III large subunit: JM49_05120, JM49_07165; acetolactate synthase I/III small subunit: ilvH.
7. (S)-2-Aceto-2-hydroxybutanoate <=> (R)-3-Hydroxy-3-methyl-2-oxopentanoate (R05069, EC 1.1.1.86). Catalysed by ketol-acid reductoisomerase: JM49_05130.
8. (R)-3-Hydroxy-3-methyl-2-oxopentanoate <=> (R)-2,3-Dihydroxy-3-methylpentanoate. (R)-2,3-Dihydroxy-3-methylpentanoate + NADP+ <=> (R)-3-Hydroxy-3-methyl-2-oxopentanoate + NADPH + H+ (R05068, EC 1.1.1.86). Catalysed by ketol-acid reductoisomerase: JM49_05130.
9. (R)-2,3-Dihydroxy-3-methylpentanoate => (S)-3-Methyl-2-oxopentanoic acid. (R)-2,3-Dihydroxy-3-methylpentanoate <=> (S)-3-Methyl-2-oxopentanoic acid + H2O (R05070, EC 4.2.1.9). Catalysed by dihydroxy-acid dehydratase: JM49_01955.
10. (S)-3-Methyl-2-oxopentanoic acid => L-Isoleucine. L-Isoleucine + 2-Oxoglutarate <=> (S)-3-Methyl-2-oxopentanoic acid + L-Glutamate (R02199, EC 2.6.1.42). Catalysed by branched-chain amino acid aminotransferase: JM49_18445.

Reaction sequence 2:
1. 3-Methyl-2-oxobutanoic acid + Acetyl-CoA => alpha-Isopropylmalate. alpha-Isopropylmalate + CoA <=> Acetyl-CoA + 3-Methyl-2-oxobutanoic acid + H2O (R01213, EC 2.3.3.13). Catalysed by 2-isopropylmalate synthase: JM49_06530.
2. alpha-Isopropylmalate <=> (2R,3S)-3-Isopropylmalate. alpha-Isopropylmalate <=> 2-Isopropylmaleate + H2O (R03968, EC 4.2.1.33). Catalysed by 3-isopropylmalate/(R)-2-methylmalate dehydratase large subunit: JM49_20170; 3-isopropylmalate/(R)-2-methylmalate dehydratase small subunit: JM49_20165. Then: (2R,3S)-3-Isopropylmalate <=> 2-Isopropylmaleate + H2O (R04001, EC 4.2.1.33). Catalysed by 3-isopropylmalate/(R)-2-methylmalate dehydratase large subunit: JM49_20170; 3-isopropylmalate/(R)-2-methylmalate dehydratase small subunit: JM49_20165.
3. (2R,3S)-3-Isopropylmalate => 4-Methyl-2-oxopentanoate. (2R,3S)-3-Isopropylmalate + NAD+ <=> (2S)-2-Isopropyl-3-oxosuccinate + NADH + H+ (R04426, EC 1.1.1.85). Catalysed by 3-isopropylmalate dehydrogenase: JM49_20160. Then: 4-Methyl-2-oxopentanoate + CO2 <=> (2S)-2-Isopropyl-3-oxosuccinate (R01652). Non-enzymatic.

Reaction sequence 3 (genes listed for only part of it):
1. Pyruvate => (R)-2-Methylmalate. Reaction R07399. No gene is listed for this step.
2. (R)-2-Methylmalate => 2-Methylmaleate. (R)-2-Methylmalate <=> 2-Methylmaleate + H2O (R03896, EC 4.2.1.35). Catalysed by 3-isopropylmalate/(R)-2-methylmalate dehydratase large subunit: JM49_20170; 3-isopropylmalate/(R)-2-methylmalate dehydratase small subunit: JM49_20165.
3. 2-Methylmaleate => D-erythro-3-Methylmalate. 2-Methylmaleate + H2O <=> D-erythro-3-Methylmalate (R03898, EC 4.2.1.35). Catalysed by 3-isopropylmalate/(R)-2-methylmalate dehydratase large subunit: JM49_20170; 3-isopropylmalate/(R)-2-methylmalate dehydratase small subunit: JM49_20165.
4. D-erythro-3-Methylmalate => 2-Oxobutanoate. 2-Oxobutanoate + CO2 + NADH + H+ <=> D-erythro-3-Methylmalate + NAD+ (R00994, EC 1.1.1.85). Catalysed by 3-isopropylmalate dehydrogenase: JM49_20160.

Further reactions:
* L-Threonine => 2-Oxobutanoate. L-Threonine <=> 2-Oxobutanoate + Ammonia (R00996, EC 4.3.1.19). Catalysed by threonine dehydratase: JM49_01835; L-serine/L-threonine ammonia-lyase: JM49_17130.
* 3-Methyl-2-oxobutanoic acid <=> L-Valine. L-Valine + Pyruvate <=> 3-Methyl-2-oxobutanoic acid + L-Alanine (R01215, EC 2.6.1.66). Catalysed by alanine-synthesizing transaminase: JM49_09740.
* 3-Methyl-2-oxobutanoic acid => L-Valine. L-Valine + H2O + NAD+ <=> 3-Methyl-2-oxobutanoic acid + Ammonia + NADH + H+ (R01434, EC 1.4.1.9). Catalysed by leucine dehydrogenase: JM49_25405.
* (S)-3-Methyl-2-oxopentanoic acid => L-Isoleucine. L-Isoleucine + NAD+ + H2O <=> (S)-3-Methyl-2-oxopentanoic acid + Ammonia + NADH + H+ (R02196, EC 1.4.1.9). Catalysed by leucine dehydrogenase: JM49_25405.
* L-Leucine <=> 4-Methyl-2-oxopentanoate. L-Leucine + H2O + NAD+ <=> 4-Methyl-2-oxopentanoate + Ammonia + NADH + H+ (R01088, EC 1.4.1.9). Catalysed by leucine dehydrogenase: JM49_25405.
* L-Leucine <=> 4-Methyl-2-oxopentanoate. L-Leucine + 2-Oxoglutarate <=> 4-Methyl-2-oxopentanoate + L-Glutamate (R01090, EC 2.6.1.42). Catalysed by branched-chain amino acid aminotransferase: JM49_18445.

This pathway is Valine, leucine and isoleucine biosynthesis - Pseudomonas chlororaphis subsp. aurantiaca.
KEGG pathway pcp00290
Class: Metabolism > Amino acid metabolism

Modules complete in this genome:
* Valine/isoleucine biosynthesis, pyruvate => valine / 2-oxobutanoate => isoleucine (M00019)
* Isoleucine biosynthesis, threonine => 2-oxobutanoate => isoleucine (M00570)
* Leucine biosynthesis, 2-oxoisovalerate => 2-oxoisocaproate (M00432)
